A KEGG organism pathway
Organism: Bradyrhizobium sp. BWA-3-5 (Prokaryotes > Bacteria > Alphaproteobacteria > Bradyrhizobium)
Genes are placed on KEGG's reference pathway by orthology. The organism may not use every step.
Only part of this genome's gene assignments is listed here.

## Reactions
  D-Xylulose <=> D-Xylulose 5-phosphate. ATP + D-Xylulose <=> ADP + D-Xylulose 5-phosphate (R01639, EC 2.7.1.17). Catalysed by xylulokinase: xylB (RX331_30155).
  Pectin => Pectate. Pectin + n H2O <=> n Methanol + Pectate (R02362, EC 3.1.1.11). Catalysed by pectinesterase: RX331_26390, RX331_27130.
  D-Glucose 1-phosphate => UDP-glucose. UTP + D-Glucose 1-phosphate <=> Diphosphate + UDP-glucose (R00289, EC 2.7.7.9). Catalysed by UTP--glucose-1-phosphate uridylyltransferase: galU (RX331_34835).
  D-Xylose <=> D-Xylulose (R01432, EC 5.3.1.5). Catalysed by xylose isomerase: xylA (RX331_30150).

The pathway described above: Pentose and glucuronate interconversions - Bradyrhizobium sp. BWA-3-5
KEGG pathway brab00040
Class: Metabolism > Carbohydrate metabolism
